A KEGG organism pathway
Organism: Aegilops tauschii (wheat D) (Eukaryotes > Plants > Monocots > Grass family)
Derived from the reference map by orthology, which does not show that the pathway is active here.

[Reaction sequence 1]
1. D-Fructose 6-phosphate => D-Glucosamine 6-phosphate. L-Glutamine + D-Fructose 6-phosphate <=> L-Glutamate + D-Glucosamine 6-phosphate (R00768, EC 2.6.1.16). Catalysed by glutamine---fructose-6-phosphate transaminase (isomerizing): 109765718, 109773148.
2. D-Glucosamine 6-phosphate => N-Acetyl-D-glucosamine 6-phosphate. Acetyl-CoA + D-Glucosamine 6-phosphate <=> CoA + N-Acetyl-D-glucosamine 6-phosphate (R02058, EC 2.3.1.4). Catalysed by glucosamine-phosphate N-acetyltransferase: 109762778, 109778798.
3. N-Acetyl-D-glucosamine 6-phosphate <=> N-Acetyl-alpha-D-glucosamine 1-phosphate (R08193, EC 5.4.2.3). Catalysed by phosphoacetylglucosamine mutase: 109751546.
4. N-Acetyl-alpha-D-glucosamine 1-phosphate => UDP-N-acetyl-alpha-D-glucosamine. UTP + N-Acetyl-alpha-D-glucosamine 1-phosphate <=> Diphosphate + UDP-N-acetyl-alpha-D-glucosamine (R00416, EC 2.7.7.23). Catalysed by UDP-N-acetylglucosamine/UDP-N-acetylgalactosamine diphosphorylase: 109782916.

[Reaction sequence 2]
1. alpha-D-Glucose => alpha-D-Glucose 6-phosphate. ATP + alpha-D-Glucose <=> ADP + alpha-D-Glucose 6-phosphate (R01786, EC 2.7.1.1). Catalysed by hexokinase: 109733490, 109736761, 109737843, 109742409, 109759197, 109770855, 109775221, 109781800, 109783982.
2. alpha-D-Glucose 6-phosphate => D-Glucose 1-phosphate. D-Glucose 1-phosphate <=> alpha-D-Glucose 6-phosphate (R00959, EC 5.4.2.2). Catalysed by phosphoglucomutase: 109764333.
3. D-Glucose 1-phosphate => UDP-glucose. UTP + D-Glucose 1-phosphate <=> Diphosphate + UDP-glucose (R00289, EC 2.7.7.64, 2.7.7.9). Catalysed by UTP--glucose-1-phosphate uridylyltransferase: 109772292, 109781699; UDP-sugar pyrophosphorylase: 109751835.

[Reaction sequence 3]
1. UDP-glucose => UDP-glucuronate. UDP-glucose + H2O + 2 NAD+ <=> UDP-glucuronate + 2 NADH + 2 H+ (R00286, EC 1.1.1.22). Catalysed by UDPglucose 6-dehydrogenase: 109745223, 109758711, 109770744, 109772582.
2. UDP-glucuronate => UDP-D-xylose. UDP-glucuronate <=> UDP-D-xylose + CO2 (R01384, EC 4.1.1.35). Catalysed by UDP-glucuronate decarboxylase: 109733556, 109745276, 109781601, 109783266, 109787607; UDP-apiose/xylose synthase: 109731739.
3. UDP-D-xylose <=> UDP-L-arabinose. UDP-L-arabinose <=> UDP-D-xylose (R01473, EC 5.1.3.5). Catalysed by UDP-arabinose 4-epimerase: 109736070, 109752957, 109753089.

[Reaction sequence 4]
1. UDP-glucose => UDP-4-dehydro-6-deoxy-D-glucose. UDP-glucose <=> UDP-4-dehydro-6-deoxy-D-glucose + H2O (R00293, EC 4.2.1.76). Catalysed by UDP-glucose 4,6-dehydratase: 109745282, 109768491, 109780433.
2. UDP-4-dehydro-6-deoxy-D-glucose <=> UDP-4-keto-rhamnose (R08704, EC 1.1.1.-, 5.1.3.-). Catalysed by 3,5-epimerase/4-reductase: 109767781.
3. UDP-4-keto-rhamnose => UDP-L-rhamnose. UDP-4-keto-rhamnose + NADPH + H+ <=> UDP-L-rhamnose + NADP+ (R08705, EC 1.1.1.-). Catalysed by 3,5-epimerase/4-reductase: 109767781.

[Reaction sequence 5]
1. myo-Inositol => D-Glucuronate. myo-Inositol + Oxygen <=> D-Glucuronate + H2O (R01184, EC 1.13.99.1). Catalysed by inositol oxygenase: 109750437.
2. D-Glucuronate => D-Glucuronate 1-phosphate. ATP + D-Glucuronate <=> ADP + D-Glucuronate 1-phosphate (R01476, EC 2.7.1.43). Catalysed by glucuronokinase: 109763399.
3. D-Glucuronate 1-phosphate => UDP-glucuronate. UTP + D-Glucuronate 1-phosphate <=> Diphosphate + UDP-glucuronate (R01381, EC 2.7.7.64). Catalysed by UDP-sugar pyrophosphorylase: 109751835.

[Reaction sequence 6]
1. D-Mannose => D-Mannose 6-phosphate. ATP + D-Mannose <=> ADP + D-Mannose 6-phosphate (R01326, EC 2.7.1.1). Catalysed by hexokinase: 109733490, 109736761, 109737843, 109742409, 109759197, 109770855, 109775221, 109781800, 109783982.
2. D-Mannose 6-phosphate <=> D-Mannose 1-phosphate (R01818, EC 5.4.2.8). Catalysed by phosphomannomutase: 109733285, 109746017, 109755852.
3. D-Mannose 1-phosphate => GDP-mannose. GTP + D-Mannose 1-phosphate <=> Diphosphate + GDP-mannose (R00885, EC 2.7.7.13). Catalysed by mannose-1-phosphate guanylyltransferase: 109769703, 109770165, 109772152.

[Reaction sequence 7]
1. L-Arabinose => beta-L-Arabinose 1-phosphate. ATP + L-Arabinose <=> ADP + beta-L-Arabinose 1-phosphate (R01754, EC 2.7.1.46). Catalysed by L-arabinokinase: 109740416, 109747819.
2. beta-L-Arabinose 1-phosphate => UDP-L-arabinose. UTP + beta-L-Arabinose 1-phosphate <=> Diphosphate + UDP-L-arabinose (R03077, EC 2.7.7.64). Catalysed by UDP-sugar pyrophosphorylase: 109751835.

[Reaction sequence 8]
1. GDP-mannose => GDP-4-dehydro-6-deoxy-D-mannose. GDP-mannose <=> GDP-4-dehydro-6-deoxy-D-mannose + H2O (R00888, EC 4.2.1.47). Catalysed by GDPmannose 4,6-dehydratase: 109742543, 109742548.
2. GDP-4-dehydro-6-deoxy-D-mannose => GDP-L-fucose. GDP-L-fucose + NADP+ <=> GDP-4-dehydro-6-deoxy-D-mannose + NADPH + H+ (R05692, EC 1.1.1.271). Catalysed by GDP-L-fucose synthase: 109732701.

[Reaction sequence 9]
1. L-Fucose => L-Fucose 1-phosphate. ATP + L-Fucose <=> ADP + L-Fucose 1-phosphate (R03161, EC 2.7.1.52). Catalysed by fucokinase / fucose-1-phosphate guanylyltransferase: 109785929.
2. L-Fucose 1-phosphate => GDP-L-fucose. GTP + L-Fucose 1-phosphate <=> Diphosphate + GDP-L-fucose (R01951, EC 2.7.7.30). Catalysed by fucokinase / fucose-1-phosphate guanylyltransferase: 109785929.

[Reaction sequence 10 (genes listed for only part of it)]
1. D-Ribulose 5-phosphate => D-Arabinose 5-phosphate. D-Arabinose 5-phosphate <=> D-Ribulose 5-phosphate (R01530, EC 5.3.1.13). Catalysed by arabinose-5-phosphate isomerase: 109766073.
2. D-Arabinose 5-phosphate => 3-Deoxy-D-manno-octulosonate 8-phosphate. 3-Deoxy-D-manno-octulosonate 8-phosphate + Orthophosphate <=> Phosphoenolpyruvate + D-Arabinose 5-phosphate + H2O (R03254, EC 2.5.1.55). Catalysed by 2-dehydro-3-deoxyphosphooctonate aldolase (KDO 8-P synthase): 109784574.
3. 3-Deoxy-D-manno-octulosonate 8-phosphate => 3-Deoxy-D-manno-octulosonate. Reaction R03350. No gene is listed for this step.
4. 3-Deoxy-D-manno-octulosonate => CMP-3-deoxy-D-manno-octulosonate. CTP + 3-Deoxy-D-manno-octulosonate <=> Diphosphate + CMP-3-deoxy-D-manno-octulosonate (R03351, EC 2.7.7.38). Catalysed by 3-deoxy-manno-octulosonate cytidylyltransferase (CMP-KDO synthetase): 109782558.

[Further reactions]
D-Fructose 6-phosphate <=> D-Mannose 6-phosphate. D-Mannose 6-phosphate <=> D-Fructose 6-phosphate (R00772, EC 5.3.1.8). Catalysed by mannose-6-phosphate isomerase: 109749832, 109770599.
N-Acetyl-alpha-D-galactosamine 1-phosphate => UDP-N-acetyl-D-galactosamine. UTP + N-Acetyl-alpha-D-galactosamine 1-phosphate <=> Diphosphate + UDP-N-acetyl-D-galactosamine (R10183, EC 2.7.7.83). Catalysed by UDP-N-acetylglucosamine/UDP-N-acetylgalactosamine diphosphorylase: 109782916.
N-Acetyl-D-glucosamine => N-Acetyl-D-glucosamine 6-phosphate. ATP + N-Acetyl-D-glucosamine <=> ADP + N-Acetyl-D-glucosamine 6-phosphate (R01201, EC 2.7.1.59). Catalysed by N-acetylglucosamine kinase: 109748618, 109758265.
alpha-D-Galactose 1-phosphate => UDP-alpha-D-galactose. UDP-glucose + alpha-D-Galactose 1-phosphate <=> D-Glucose 1-phosphate + UDP-alpha-D-galactose (R00955, EC 2.7.7.12). Catalysed by UDPglucose--hexose-1-phosphate uridylyltransferase: 109755591.
UDP-glucuronate <=> UDP-D-galacturonate (R01385, EC 5.1.3.6). Catalysed by UDP-glucuronate 4-epimerase: 109737492, 109740359, 109753346, 109755754, 109767443.
UDP-glucose <=> UDP-alpha-D-galactose (R00291, EC 5.1.3.2). Catalysed by UDP-glucose 4-epimerase: 109742992, 109748521, 109770705.
D-Glucose 1-phosphate => ADP-glucose. ATP + D-Glucose 1-phosphate <=> Diphosphate + ADP-glucose (R00948, EC 2.7.7.27). Catalysed by glucose-1-phosphate adenylyltransferase: 109735794, 109739994, 109742857, 109774926.
GDP-mannose <=> GDP-L-galactose (R00889, EC 5.1.3.18). Catalysed by GDP-D-mannose 3', 5'-epimerase: 109766532, 109777428.
GDP-mannose <=> GDP-L-gulose (R07672, EC 5.1.3.18). Catalysed by GDP-D-mannose 3', 5'-epimerase: 109766532, 109777428.
alpha-D-Glucose 6-phosphate <=> D-Fructose 6-phosphate (R13199, EC 5.3.1.9). Catalysed by glucose-6-phosphate isomerase: 109778459, 109787358.
UDP-glucose => UDP-6-sulfoquinovose. UDP-glucose + Sulfite <=> UDP-6-sulfoquinovose + H2O (R05775, EC 3.13.1.1). Catalysed by UDP-sulfoquinovose synthase: 109768655.
UDP-glucuronate => UDP-apiose. UDP-glucuronate <=> UDP-apiose + CO2 (R01386). Catalysed by UDP-apiose/xylose synthase: 109731739.
UDP-L-arabinose <=> UDP-L-arabinofuranose (R09009, EC 5.4.99.30). Catalysed by reversibly glycosylated polypeptide / UDP-arabinopyranose mutase: 109740587, 109740750, 109758605, 109786435.
D-Fructose => D-Fructose 6-phosphate. ATP + D-Fructose <=> ADP + D-Fructose 6-phosphate (R00760, EC 2.7.1.1, 2.7.1.4). Catalysed by hexokinase: 109733490, 109736761, 109737843, 109742409, 109759197, 109770855, 109775221, 109781800, 109783982; fructokinase: 109732403, 109733840, 109734049, 109741848, 109765493, 109786887.
D-Glucosamine => D-Glucosamine 6-phosphate. ATP + D-Glucosamine <=> ADP + D-Glucosamine 6-phosphate (R01961, EC 2.7.1.1). Catalysed by hexokinase: 109733490, 109736761, 109737843, 109742409, 109759197, 109770855, 109775221, 109781800, 109783982.
D-Galacturonate => 1-Phospho-alpha-D-galacturonate. ATP + D-Galacturonate <=> ADP + 1-Phospho-alpha-D-galacturonate (R01980, EC 2.7.1.44). Catalysed by galacturonokinase: 109748337.
N-Acetyl-D-galactosamine => N-Acetyl-alpha-D-galactosamine 1-phosphate. N-Acetyl-D-galactosamine + ATP <=> N-Acetyl-alpha-D-galactosamine 1-phosphate + ADP (R08967, EC 2.7.1.157). Catalysed by N-acetylgalactosamine kinase: 109744798.

Name of this pathway: Biosynthesis of nucleotide sugars - Aegilops tauschii (wheat D)
KEGG pathway ats01250
Class: Pathway map

[Modules complete in this genome]
UDP-Glc biosynthesis, Glc => UDP-Glc (M00549)
UDP-GlcNAc biosynthesis, eukaryotes, Fru-6P => UDP-GlcNAc (M00892)
UDP-L-Ara biosynthesis, L-Ala => UDP-L-Ala (M00998)
GDP-L-Fuc biosynthesis, GDP-Man => GDP-L-Fuc (M01016)
UDP-Xyl/L-Ara biosynthesis, UDP-Glc => UDP-Xyl => UDP-L-Ala (M00997)
UDP-GlcA/GalA biosynthesis, UDP-Glc => UDP-GlcA => UDP-GalA (M00999)
UDP-L-Rha biosynthesis, UDP-Glc => UDP-L-Rha (M01021)
UDP-GlcA biosynthesis, myo-inositol => GlcA => UDP-GlcA (M00994)
UDP-GlcNAc biosynthesis, GlcNAc => UDP-GlcNAc (M01003)
GDP-Man biosynthesis, Man => GDP-Man (M01015)
GDP-L-Fuc biosynthesis, L-Fuc => GDP-L-Fuc (M01001)
GDP-Man biosynthesis, Fru-6P => GDP-Man (M01000)
